Transport, extracellular in Bacillus cereus TIAC219 (part 2 of 2)
Subsystem of AGORA2 Bacillus cereus TIAC219, a genome-scale metabolic model of Bacillus cereus TIAC219, version 2.01. It holds 202 reactions and 240 genes.

- ATP [cytosol] + Glycyl-L-glutamate [extracellular space] + H2O [cytosol] -> ADP [cytosol] + Glycyl-L-glutamate [cytosol] + H+ [cytosol] + phosphate [cytosol]. Glycyl-L-glutamate transport via ABC system, encoded by (IAY_RS09855 or IAY_RS10150 or IAY_RS18225 or IAY_RS16990 or IAY_RS09690) or (IAY_RS20520 or IAY_RS17000 or IAY_RS18645 or IAY_RS09865 or IAY_RS18235) or (IAY_RS18230 or IAY_RS09695 or IAY_RS16995 or IAY_RS09860) or IAY_RS10130 or (IAY_RS17010 or IAY_RS16980 or IAY_RS12990 or IAY_RS09835 or IAY_RS13730 or IAY_RS09850 or IAY_RS09830 or IAY_RS00085 or IAY_RS18245 or IAY_RS23325 or IAY_RS08725 or IAY_RS03475 or IAY_RS03490).
- Glycylleucine [extracellular space] + H+ [extracellular space] -> Glycylleucine [cytosol] + H+ [cytosol]. Transport of Glycylleucine by the Apical Pept1 Amino Acid Transporters, encoded by (IAY_RS09690 or IAY_RS18225 or IAY_RS16990 or IAY_RS10150 or IAY_RS09855) or (IAY_RS09865 or IAY_RS18235 or IAY_RS17000 or IAY_RS20520 or IAY_RS18645) or (IAY_RS09860 or IAY_RS09695 or IAY_RS18230 or IAY_RS16995) or IAY_RS10130 or (IAY_RS03490 or IAY_RS03475 or IAY_RS08725 or IAY_RS23325 or IAY_RS18245 or IAY_RS00085 or IAY_RS09830 or IAY_RS13730 or IAY_RS09850 or IAY_RS17010 or IAY_RS09835 or IAY_RS16980 or IAY_RS12990).
- ATP [cytosol] + Glycyl-L-methionine [extracellular space] + H2O [cytosol] -> ADP [cytosol] + Glycyl-L-methionine [cytosol] + H+ [cytosol] + phosphate [cytosol]. Glycyl-L-methionine transport via ABC system, encoded by (IAY_RS10150 or IAY_RS09855 or IAY_RS09690 or IAY_RS16990 or IAY_RS18225) or (IAY_RS18645 or IAY_RS20520 or IAY_RS17000 or IAY_RS18235 or IAY_RS09865) or (IAY_RS09860 or IAY_RS16995 or IAY_RS09695 or IAY_RS18230) or IAY_RS10130 or (IAY_RS03475 or IAY_RS23325 or IAY_RS08725 or IAY_RS18245 or IAY_RS00085 or IAY_RS03490 or IAY_RS09830 or IAY_RS09850 or IAY_RS13730 or IAY_RS16980 or IAY_RS17010 or IAY_RS09835 or IAY_RS12990).
- ATP [cytosol] + Glycylphenylalanine [extracellular space] + H2O [cytosol] -> ADP [cytosol] + Glycylphenylalanine [cytosol] + H+ [cytosol] + phosphate [cytosol]. Glycyl-L-phenylalanine transport via ABC system, encoded by (IAY_RS09690 or IAY_RS18225 or IAY_RS16990 or IAY_RS10150 or IAY_RS09855) or (IAY_RS18235 or IAY_RS09865 or IAY_RS18645 or IAY_RS17000 or IAY_RS20520) or (IAY_RS16995 or IAY_RS09695 or IAY_RS18230 or IAY_RS09860) or IAY_RS10130 or (IAY_RS03490 or IAY_RS23325 or IAY_RS08725 or IAY_RS03475 or IAY_RS00085 or IAY_RS18245 or IAY_RS13730 or IAY_RS09850 or IAY_RS09830 or IAY_RS17010 or IAY_RS16980 or IAY_RS09835 or IAY_RS12990).
- ATP [cytosol] + Glycylproline [extracellular space] + H2O [cytosol] -> ADP [cytosol] + Glycylproline [cytosol] + H+ [cytosol] + phosphate [cytosol]. Glycyl-L-proline transport via ABC system, encoded by (IAY_RS10150 or IAY_RS09855 or IAY_RS09690 or IAY_RS16990 or IAY_RS18225) or (IAY_RS18235 or IAY_RS09865 or IAY_RS18645 or IAY_RS17000 or IAY_RS20520) or (IAY_RS16995 or IAY_RS18230 or IAY_RS09695 or IAY_RS09860) or IAY_RS10130 or (IAY_RS17010 or IAY_RS12990 or IAY_RS16980 or IAY_RS09835 or IAY_RS13730 or IAY_RS09850 or IAY_RS09830 or IAY_RS00085 or IAY_RS18245 or IAY_RS08725 or IAY_RS23325 or IAY_RS03475 or IAY_RS03490).
- ATP [cytosol] + Glycyl-L-tyrosine [extracellular space] + H2O [cytosol] -> ADP [cytosol] + Glycyl-L-tyrosine [cytosol] + H+ [cytosol] + phosphate [cytosol]. Glycyl-L-tyrosine transport via ABC system, encoded by (IAY_RS09855 or IAY_RS10150 or IAY_RS16990 or IAY_RS18225 or IAY_RS09690) or (IAY_RS09865 or IAY_RS18235 or IAY_RS17000 or IAY_RS20520 or IAY_RS18645) or (IAY_RS09860 or IAY_RS16995 or IAY_RS18230 or IAY_RS09695) or IAY_RS10130 or (IAY_RS03490 or IAY_RS08725 or IAY_RS23325 or IAY_RS03475 or IAY_RS00085 or IAY_RS18245 or IAY_RS13730 or IAY_RS09850 or IAY_RS09830 or IAY_RS09835 or IAY_RS17010 or IAY_RS16980 or IAY_RS12990).
- Glycine [extracellular space] + H+ [extracellular space] <-> Glycine [cytosol] + H+ [cytosol]. Glycine Reversible Transport via Proton Symport, encoded by 718222.3.5736_7.peg.
- H2O [extracellular space] <-> H2O [cytosol]. H2O Transport via Diffusion, no gene assigned.
- Hydrogen sulfide [extracellular space] <-> Hydrogen sulfide [cytosol]. h2s transport (diffusion), no gene assigned.
- ATP [cytosol] + H2O [cytosol] + Protoheme [extracellular space] -> ADP [cytosol] + H+ [cytosol] + Protoheme [cytosol] + phosphate [cytosol]. Heme transport via ABC system (EC 3.6.3.41), no gene assigned.
- ATP [cytosol] + H2O [cytosol] + hexanesulfonate [extracellular space] -> ADP [cytosol] + H+ [cytosol] + hexanesulfonate [cytosol] + phosphate [cytosol]. hexanesulfonate transport via ABC system, encoded by IAY_RS00280 and IAY_RS00275 and IAY_RS00270.
- ATP [cytosol] + H2O [cytosol] + Hg2+ [cytosol] -> ADP [cytosol] + H+ [cytosol] + Hg2+ [extracellular space] + phosphate [cytosol]. Mercury (Hg+2) ABC transporter, encoded by IAY_RS04220 or IAY_RS30530.
- H+ [extracellular space] + L-histidine [extracellular space] <-> H+ [cytosol] + L-histidine [cytosol]. L-histidine reversible transport via proton symport, no gene assigned.
- Hypoxanthine [extracellular space] -> Hypoxanthine [cytosol]. Hypoxanthine transport irreversible, encoded by IAY_RS33355 or IAY_RS18875.
- ATP [cytosol] + H2O [cytosol] + L-isoleucine [extracellular space] -> ADP [cytosol] + H+ [cytosol] + L-isoleucine [cytosol] + phosphate [cytosol]. L-isoleucine transport via ABC system, encoded by 718222.3.1913_26.peg or 718222.3.1914_23.peg or 718222.3.1915_24.peg or 718222.3.1916_25.peg or 718222.3.1917_22.peg.
- H+ [extracellular space] + L-isoleucine [extracellular space] <-> H+ [cytosol] + L-isoleucine [cytosol]. L-isoleucine reversible transport via proton symport, encoded by IAY_RS33335 or IAY_RS26730 or IAY_RS18640 or IAY_RS15760 or IAY_RS13550 or IAY_RS12875.
- L-isoleucine [extracellular space] + Sodium [extracellular space] -> L-isoleucine [cytosol] + Sodium [cytosol]. Transport of L-Isoleucine  via Sodium Symport, encoded by 718222.3.1792_27.peg or 718222.3.1934_27.peg or 718222.3.2389_27.peg or 718222.3.2991_27.peg or 718222.3.4394_27.peg or 718222.3.5733_27.peg.
- H+ [extracellular space] + Inosine [extracellular space] <-> H+ [cytosol] + Inosine [cytosol]. Inosine Transport in via Proton Symport, Reversible, encoded by IAY_RS11035.
- ATP [cytosol] + H2O [cytosol] + Isethionic acid [extracellular space] -> ADP [cytosol] + H+ [cytosol] + Isethionic acid [cytosol] + phosphate [cytosol]. isethionate transport via ABC system, encoded by IAY_RS00275 and IAY_RS00280 and IAY_RS00270.
- Isoniazid [extracellular space] <-> Isoniazid [cytosol]. Isoniazid permease, no gene assigned.
- L-cysteate(1-) [extracellular space] + ATP [cytosol] + H2O [cytosol] -> L-cysteate(1-) [cytosol] + ADP [cytosol] + H+ [cytosol] + phosphate [cytosol]. L-cysteate transport via ABC system, encoded by IAY_RS00275 and IAY_RS00280 and IAY_RS00270.
- ATP [cytosol] + H2O [cytosol] + L-leucine [extracellular space] -> ADP [cytosol] + H+ [cytosol] + L-leucine [cytosol] + phosphate [cytosol]. L-leucine transport via ABC system, encoded by 718222.3.1913_26.peg or 718222.3.1914_23.peg or 718222.3.1915_24.peg or 718222.3.1916_25.peg or 718222.3.1917_22.peg.
- H+ [extracellular space] + L-leucine [extracellular space] <-> H+ [cytosol] + L-leucine [cytosol]. L-leucine reversible transport via proton symport, encoded by IAY_RS33335 or IAY_RS26730 or IAY_RS15760 or IAY_RS18640 or IAY_RS13550 or IAY_RS12875.
- L-leucine [extracellular space] + Sodium [extracellular space] -> L-leucine [cytosol] + Sodium [cytosol]. Transport of L-Leucine via Sodium Symport, encoded by 718222.3.1792_27.peg or 718222.3.1934_27.peg or 718222.3.2389_27.peg or 718222.3.2991_27.peg or 718222.3.4394_27.peg or 718222.3.5733_27.peg.
- H+ [extracellular space] + L-lysine [cytosol] -> H+ [cytosol] + L-lysine [extracellular space]. L-lysine transport out via proton antiport (cytoplasm to extracellular), encoded by IAY_RS21255 or IAY_RS13185 or IAY_RS14955.
- H+ [extracellular space] + L-lactate [extracellular space] <-> H+ [cytosol] + L-lactate [cytosol]. L-Lactate Reversible Transport via Proton Symport, encoded by IAY_RS25715 or WP_000109120.1 or IAY_RS16710 or WP_001099345.1 or IAY_RS32930.
- ATP [cytosol] + H2O [cytosol] + Maltohexaose [extracellular space] -> ADP [cytosol] + H+ [cytosol] + Maltohexaose [cytosol] + phosphate [cytosol]. maltohexaose transport via ABC system, encoded by IAY_RS05890 or IAY_RS05885 or IAY_RS05910 or IAY_RS05895.
- ATP [cytosol] + H2O [cytosol] + maltotriose [extracellular space] -> ADP [cytosol] + H+ [cytosol] + maltotriose [cytosol] + phosphate [cytosol]. Maltotriose transport via ABC system (EC 3.6.3), encoded by IAY_RS05890 and IAY_RS05910 and IAY_RS05885 and IAY_RS05895.
- ATP [cytosol] + H2O [cytosol] + Maltose [extracellular space] -> ADP [cytosol] + H+ [cytosol] + Maltose [cytosol] + phosphate [cytosol]. maltose transport via ABC system (EC 3.6.3.19), encoded by IAY_RS05910 or (IAY_RS05895 and IAY_RS05890 and IAY_RS05885).
- Maltose [extracellular space] + Phosphoenolpyruvate [cytosol] -> Maltose 6-phosphate [cytosol] + Pyruvate [cytosol]. maltose transport via PEP:Pyr PTS, encoded by IAY_RS30725 and IAY_RS30725 and unknown gene and IAY_RS06070.
- methanol [extracellular space] <-> methanol [cytosol]. Methanol Diffusion, no gene assigned.
- ATP [cytosol] + H2O [cytosol] + L-methionyl-L-alanine [extracellular space] -> ADP [cytosol] + H+ [cytosol] + L-methionyl-L-alanine [cytosol] + phosphate [cytosol]. L-methionyl-L-alanine transport via ABC system, encoded by (IAY_RS16990 or IAY_RS18225 or IAY_RS09690 or IAY_RS09855 or IAY_RS10150) or (IAY_RS17000 or IAY_RS20520 or IAY_RS18645 or IAY_RS09865 or IAY_RS18235) or (IAY_RS09695 or IAY_RS18230 or IAY_RS16995 or IAY_RS09860) or IAY_RS10130 or (IAY_RS17010 or IAY_RS12990 or IAY_RS16980 or IAY_RS09835 or IAY_RS09850 or IAY_RS13730 or IAY_RS09830 or IAY_RS00085 or IAY_RS18245 or IAY_RS08725 or IAY_RS23325 or IAY_RS03475 or IAY_RS03490).
- ATP [cytosol] + H2O [cytosol] + D-Methionine [extracellular space] -> ADP [cytosol] + H+ [cytosol] + D-Methionine [cytosol] + phosphate [cytosol]. D-methionine transport via ABC system, encoded by (IAY_RS32070 or WP_000721588.1 or IAY_RS32065 or WP_001226751.1 or WP_000735090.1 or IAY_RS31305 or IAY_RS09920) and unknown gene and (IAY_RS32060 or IAY_RS09930 or IAY_RS31310).
- ATP [cytosol] + H2O [cytosol] + L-Methionine Sulfoxide [extracellular space] -> ADP [cytosol] + H+ [cytosol] + L-Methionine Sulfoxide [cytosol] + phosphate [cytosol]. L-methionine S-oxide transport via ABC system, encoded by (WP_001226751.1 or IAY_RS32065 or WP_000721588.1 or IAY_RS32070 or IAY_RS09920 or IAY_RS31305 or WP_000735090.1) and (IAY_RS31310 or IAY_RS32060 or IAY_RS09930) and unknown gene.
- ATP [cytosol] + H2O [cytosol] + L-methionine-R-sulfoxide [extracellular space] -> ADP [cytosol] + H+ [cytosol] + L-methionine-R-sulfoxide [cytosol] + phosphate [cytosol]. L-methionine R-oxide transport via ABC system, encoded by (IAY_RS31310 or IAY_RS32060 or IAY_RS09930) and unknown gene and (WP_000735090.1 or IAY_RS31305 or IAY_RS09920 or WP_000721588.1 or IAY_RS32070 or IAY_RS32065 or WP_001226751.1).
- ATP [cytosol] + H2O [cytosol] + L-methionine [extracellular space] -> ADP [cytosol] + H+ [cytosol] + L-methionine [cytosol] + phosphate [cytosol]. L-methionine transport via ABC system, encoded by 718222.3.3523_26.peg or 718222.3.3524_27.peg or 718222.3.3525_28.peg or 718222.3.5317_25.peg or 718222.3.5319_23.peg or 718222.3.5474_23.peg or 718222.3.5475_24.peg or 718222.3.5476_25.peg or 718222.3.5477_25.peg or 718222.3.6096_25.peg or 718222.3.6097_23.peg or 718222.3.6098_24.peg.
- H+ [extracellular space] + L-methionine [extracellular space] <-> H+ [cytosol] + L-methionine [cytosol]. L-methionine reversible transport via proton symport, encoded by 718222.3.2396.peg.
- Menaquinone 8 [cytosol] <-> Menaquinone 8 [extracellular space]. Menaquinone Secretion/ Uptake (Menaquinone 8), no gene assigned.
- D-Mannitol [extracellular space] + Phosphoenolpyruvate [cytosol] -> D-Mannitol 1-phosphate [cytosol] + Pyruvate [cytosol]. mannitol transport via PEP:Pyr PTS, encoded by unknown genes and IAY_RS06070.
- ATP [cytosol] + H2O [cytosol] + Mn2+ [extracellular space] -> ADP [cytosol] + H+ [cytosol] + Mn2+ [cytosol] + phosphate [cytosol]. manganese transport via ABC system (EC 3.6.3.35), encoded by IAY_RS01500 and unknown gene and IAY_RS01495 and IAY_RS01490.
- H+ [extracellular space] + Mn2+ [extracellular space] -> H+ [cytosol] + Mn2+ [cytosol]. manganese transport in via proton symport, encoded by IAY_RS13705.
- ATP [cytosol] + H2O [cytosol] + Molybdate [extracellular space] -> ADP [cytosol] + H+ [cytosol] + Molybdate [cytosol] + phosphate [cytosol]. molybdate transport via ABC system (EC 3.6.3.29), encoded by IAY_RS09795.
- ATP [cytosol] + H2O [cytosol] + 3-(n-Morpholino)Propanesulfonic Acid [extracellular space] -> ADP [cytosol] + H+ [cytosol] + 3-(n-Morpholino)Propanesulfonic Acid [cytosol] + phosphate [cytosol]. MOPS transport via ABC system, encoded by IAY_RS00280 and IAY_RS00275 and IAY_RS00270.
- Menaquinone 7 [cytosol] -> Menaquinone 7 [extracellular space]. Menaquinone 7 secretion, no gene assigned.
- ATP [cytosol] + H2O [cytosol] + methanesulfonate [extracellular space] -> ADP [cytosol] + H+ [cytosol] + methanesulfonate [cytosol] + phosphate [cytosol]. methanesulfonate transport via ABC system (periplasm), encoded by IAY_RS00270 and IAY_RS00275 and IAY_RS00280.
- Nicotinate [extracellular space] -> Nicotinate [cytosol]. Uptake of Nicotinic Acid, encoded by 718222.3.3986.peg.
- H+ [extracellular space] + Sodium [cytosol] <-> H+ [cytosol] + Sodium [extracellular space]. Sodium Proton Antiporter (H:Na Is 1:1), encoded by (IAY_RS27710 or IAY_RS31780 or IAY_RS18560) or IAY_RS33380 or ((IAY_RS30920 or WP_000843986.1 or WP_000711513.1 or WP_000253734.1) and IAY_RS33380).
- Ammonium [extracellular space] <-> Ammonium [cytosol]. Transport of Ammonium ion (EC 3.2.1.18), no gene assigned.
- NMN [extracellular space] -> NMN [cytosol]. NMN permease, encoded by 718222.3.6075_8.peg.
- H+ [extracellular space] + Nitrate [extracellular space] -> H+ [cytosol] + Nitrate [cytosol]. nitrate transport in via proton symport, encoded by IAY_RS23520.
- Nitrite [cytosol] + Nitrate [extracellular space] -> Nitrite [extracellular space] + Nitrate [cytosol]. nitrate transport in via nitrite antiport, encoded by 718222.3.3784_9.peg.
- O2 [extracellular space] -> O2 [cytosol]. O2 transport in via diffusion, no gene assigned.
- H+ [extracellular space] + Orotate [extracellular space] -> H+ [cytosol] + Orotate [cytosol]. Orotate Transporter, no gene assigned.
- oxalate(2-) [cytosol] -> oxalate(2-) [extracellular space]. Oxalate secretion by diffusion, no gene assigned.
- ATP [cytosol] + H2O [cytosol] + Lead [cytosol] -> ADP [cytosol] + H+ [cytosol] + Lead [extracellular space] + phosphate [cytosol]. Lead (Pb+2) ABC transporter, encoded by IAY_RS04220 or IAY_RS30530.
- Pimelate [extracellular space] <-> Pimelate [cytosol]. pimelate transport via diffusion, reversible, no gene assigned.
- ATP [cytosol] + H2O [cytosol] + phosphate [extracellular space] -> ADP [cytosol] + H+ [cytosol] + 2 phosphate [cytosol]. phosphate transport via ABC system (EC 3.6.3.27), encoded by (IAY_RS07190 or IAY_RS33460) and IAY_RS07175 and (IAY_RS33465 or IAY_RS07185) and (IAY_RS07180 or IAY_RS33470).
- H+ [extracellular space] + phosphate [extracellular space] -> H+ [cytosol] + phosphate [cytosol]. PIt6b irreversible, encoded by IAY_RS15705.
- 3 Sodium [extracellular space] + phosphate [extracellular space] -> 3 Sodium [cytosol] + phosphate [cytosol]. PIt7ir, encoded by IAY_RS18730.
- Sodium [extracellular space] + (R)-Pantothenate [extracellular space] -> Sodium [cytosol] + (R)-Pantothenate [cytosol]. Pantothenate sodium symporter, encoded by 718222.3.2595_1.peg or 718222.3.693_1.peg.
- H+ [cytosol] + Diphosphate [cytosol] -> H+ [extracellular space] + Diphosphate [extracellular space]. Diphosphate export via proton symport, encoded by IAY_RS15705.
- L-proline [extracellular space] <-> L-proline [cytosol]. Transport of Proline via Pat4, encoded by IAY_RS00710.
- H+ [extracellular space] + L-proline [extracellular space] -> H+ [cytosol] + L-proline [cytosol]. L proline transport in via proton symport, encoded by IAY_RS00710.
- Sodium [extracellular space] + L-proline [extracellular space] -> Sodium [cytosol] + L-proline [cytosol]. Na+/Proline-L Symporter, encoded by IAY_RS16755.
- ATP [cytosol] + H2O [cytosol] + Putrescine [extracellular space] -> ADP [cytosol] + H+ [cytosol] + phosphate [cytosol] + Putrescine [cytosol]. Putrescine-ABC transport (EC 3.6.3.31), encoded by IAY_RS16520 and (IAY_RS16525 or IAY_RS25640) and unknown genes and IAY_RS16515 and IAY_RS16510.
- H+ [extracellular space] + Riboflavin [extracellular space] <-> H+ [cytosol] + Riboflavin [cytosol]. riboflavin transport in via proton symport reversible, encoded by IAY_RS15565.
- Phosphoenolpyruvate [cytosol] + Salicin [extracellular space] -> Pyruvate [cytosol] + Salicin 6-phosphate [cytosol]. salicin transport via PEP:Pyr PTS, encoded by unknown genes and IAY_RS06070.
- Phosphoenolpyruvate [cytosol] + D-glucitol [extracellular space] -> Pyruvate [cytosol] + D-Sorbitol 6-phosphate [cytosol]. D sorbitol transport via PEPPyr PTS, encoded by unknown gene and IAY_RS06070 and unknown genes.
- H+ [extracellular space] + sulfate [extracellular space] <-> H+ [cytosol] + sulfate [cytosol]. sulfate transport in via proton symport, encoded by IAY_RS33165 or IAY_RS18320.
- ATP [cytosol] + H2O [cytosol] + Spermidine [extracellular space] -> ADP [cytosol] + H+ [cytosol] + phosphate [cytosol] + Spermidine [cytosol]. spermidine transport via ABC system (EC 3.6.3.31), encoded by unknown genes and (IAY_RS16525 or IAY_RS25640) and IAY_RS16520 and IAY_RS16510 and IAY_RS16515 and unknown gene.
- H+ [extracellular space] + Succinate [extracellular space] <-> H+ [cytosol] + Succinate [cytosol]. succinate transport via proton symport, no gene assigned.
- Phosphoenolpyruvate [cytosol] + Sucrose [extracellular space] -> Pyruvate [cytosol] + Sucrose 6-phosphate [cytosol]. sucrose transport via PEP:Pyr PTS (EC 2.7.1.69), encoded by IAY_RS06070 and unknown genes.
- ATP [cytosol] + H2O [cytosol] + sulfoacetate [extracellular space] -> ADP [cytosol] + H+ [cytosol] + phosphate [cytosol] + sulfoacetate [cytosol]. sulfoacetate transport via ABC system, encoded by IAY_RS00270 and IAY_RS00275 and IAY_RS00280.
- ATP [cytosol] + H2O [cytosol] + Taurine [extracellular space] -> ADP [cytosol] + H+ [cytosol] + phosphate [cytosol] + Taurine [cytosol]. taurine transport via ABC system (EC 3.6.3.36), encoded by IAY_RS00280 and IAY_RS00275 and IAY_RS00270.
- H+ [extracellular space] + Thymidine [extracellular space] <-> H+ [cytosol] + Thymidine [cytosol]. Thymidine Transport in via Proton Symport Reversible, encoded by IAY_RS11035.
- ATP [cytosol] + H2O [cytosol] + Thiamin [extracellular space] -> ADP [cytosol] + H+ [cytosol] + phosphate [cytosol] + Thiamin [cytosol]. thiamine transport via ABC system, encoded by 718222.3.3063_23.peg or 718222.3.3064_24.peg or 718222.3.3065_25.peg or 718222.3.4639_25.peg or 718222.3.5184_25.peg or 718222.3.5185_23.peg or 718222.3.5186_24.peg.
- H+ [extracellular space] + L-threonine [extracellular space] <-> H+ [cytosol] + L-threonine [cytosol]. L-threonine reversible transport via proton symport, no gene assigned.
- Phosphoenolpyruvate [cytosol] + Trehalose [extracellular space] -> Pyruvate [cytosol] + alpha,alpha-Trehalose 6-phosphate [cytosol]. trehalose transport via PEP:Pyr PTS (EC 2.7.1.69), encoded by IAY_RS06070 and IAY_RS33025 and IAY_RS33025 and unknown gene.
- H+ [extracellular space] + uracil [extracellular space] -> H+ [cytosol] + uracil [cytosol]. uracil transport in via proton symport, encoded by IAY_RS05275.
- H+ [extracellular space] + Uridine [extracellular space] <-> H+ [cytosol] + Uridine [cytosol]. Uridine Transport in via Proton Symport Reversible, encoded by IAY_RS11035.
- ATP [cytosol] + H2O [cytosol] + L-valine [extracellular space] -> ADP [cytosol] + H+ [cytosol] + phosphate [cytosol] + L-valine [cytosol]. L-valine transport via ABC system, encoded by 718222.3.1913_26.peg or 718222.3.1914_23.peg or 718222.3.1915_24.peg or 718222.3.1916_25.peg or 718222.3.1917_22.peg.
- H+ [extracellular space] + L-valine [extracellular space] <-> H+ [cytosol] + L-valine [cytosol]. L-valine reversible transport via proton symport, encoded by IAY_RS15760 or IAY_RS18640 or IAY_RS12875 or IAY_RS13550 or IAY_RS33335 or IAY_RS26730.
- Sodium [extracellular space] + L-valine [extracellular space] -> Sodium [cytosol] + L-valine [cytosol]. L-Valine Transport in via Sodium Symport, encoded by 718222.3.1792_27.peg or 718222.3.1934_27.peg or 718222.3.2389_27.peg or 718222.3.2991_27.peg or 718222.3.4394_27.peg or 718222.3.5733_27.peg.
- H+ [extracellular space] + Xanthine [extracellular space] -> H+ [cytosol] + Xanthine [cytosol]. xanthine transport in via proton symport, encoded by 718222.3.2261.peg or 718222.3.4010.peg or 718222.3.5368.peg.
- L-glutamate [extracellular space] + Sodium [extracellular space] -> L-glutamate [cytosol] + Sodium [cytosol]. Major Facilitator (Mfs) Tcdb:2.A.18.6.3, encoded by IAY_RS16015 or IAY_RS25770.
- Chloride [extracellular space] <-> Chloride [cytosol]. Major Facilitator(MFS) TCDB:2.A.1.14.6, no gene assigned.
- H+ [extracellular space] + L-serine [extracellular space] -> H+ [cytosol] + L-serine [cytosol]. Major Facilitator (Mfs) Tcdb:2.A.18.8.1, encoded by IAY_RS33350 or IAY_RS02445.
- L-serine [extracellular space] <-> L-serine [cytosol]. Major Facilitator (Mfs) Tcdb:2.A.1.44.1, encoded by 718222.3.515_12.peg.
- 7-Aminoclonazepam [extracellular space] <-> 7-Aminoclonazepam [cytosol]. 7-Aminoclonazepam transport, reversible, hypothetical reaction, no gene assigned.
- 7-Amino Nitrozepam [extracellular space] <-> 7-Amino Nitrozepam [cytosol]. 7-Amino Nitrozepam transport, reversible, hypothetical reaction, no gene assigned.
- Chloramphenicol [extracellular space] <-> Chloramphenicol [cytosol]. Chloramphenicol transport, reversible, hypothetical reaction, no gene assigned.
- Clonazepam [extracellular space] <-> Clonazepam [cytosol]. Clonazepam transport, reversible, hypothetical reaction, no gene assigned.
- Nitrosochloramphenicol [extracellular space] <-> Nitrosochloramphenicol [cytosol]. Nitrosochloramphenicol transport, reversible, hypothetical reaction, no gene assigned.
- Nitrazepam, Benzalin, Neozepam [extracellular space] <-> Nitrazepam, Benzalin, Neozepam [cytosol]. Nitrazepam transport, reversible, hypothetical reaction, no gene assigned.
- ATP [cytosol] + Cu2+ [extracellular space] + H2O [cytosol] -> ADP [cytosol] + Cu2+ [cytosol] + H+ [cytosol] + phosphate [cytosol]. Copper transport via ABC system (EC 3.6.3.4), encoded by IAY_RS30530 or IAY_RS04220.
- ATP [cytosol] + Cu2+ [cytosol] + H2O [cytosol] -> ADP [cytosol] + Cu2+ [extracellular space] + H+ [cytosol] + phosphate [cytosol]. Copper export via ATPase (EC 3.6.3, 3.6.3.4), encoded by IAY_RS30530 or IAY_RS04220.
- D-Glutamate [extracellular space] + H+ [cytosol] + D-Mannose [cytosol] <-> D-Glutamate [cytosol] + H+ [extracellular space] + D-Mannose [extracellular space]. glucose/mannose:H+ permease, encoded by IAY_RS29050.
- D-Mannose [extracellular space] + Phosphoenolpyruvate [cytosol] -> D-Mannose 6-phosphate [cytosol] + Pyruvate [cytosol]. D-mannose transport via PEP:Pyr PTS, encoded by unknown genes and IAY_RS06070.
- H+ [extracellular space] + D-Mannose [extracellular space] <-> H+ [cytosol] + D-Mannose [cytosol]. D-mannose transport in via proton symport reversible, encoded by IAY_RS29050.
- ATP [cytosol] + H2O [cytosol] + magnesium [extracellular space] -> ADP [cytosol] + H+ [cytosol] + magnesium [cytosol] + phosphate [cytosol]. magnesium transport via ABC system (EC 3.6.3.2), no gene assigned.
- magnesium [cytosol] <-> magnesium [extracellular space]. magnesium transport in/out via permease (no H+), encoded by (WP_000388934.1 or WP_000932389.1 or WP_000964950.1 or WP_000734825.1) or (WP_002026281.1 or IAY_RS01395 or IAY_RS06260 or IAY_RS12945).
- ATP [cytosol] + H2O [cytosol] + D-ribose [cytosol] -> ADP [cytosol] + H+ [cytosol] + phosphate [cytosol] + D-ribose [extracellular space]. D-ribose transport out via ABC system, encoded by IAY_RS33210 and IAY_RS33215 and IAY_RS33205 and IAY_RS33220.
- ATP [cytosol] + H2O [cytosol] + D-ribose [extracellular space] -> ADP [cytosol] + H+ [cytosol] + phosphate [cytosol] + D-ribose [cytosol]. D-ribose transport via ABC system (EC 3.6.3.17), encoded by IAY_RS33205 and IAY_RS33220 and IAY_RS33210 and IAY_RS33215.